Generated by homology with MetaCyc database (JunGeng/Microbiota-D3): L-isoleucine biosynthesis IV
Organism: Fusobacterium periodonticum
3 reactions and 4 genes.

- (R)-2,3-dihydroxy-3-methylpentanoate => (S)-3-methyl-2-oxopentanoate + H2O in the system. 2,3-dihydroxy-3-methylvalerate hydro-lyase;(R)-2,3-dihydroxy-3-methylpentanoate dehydratase;dihydroxy-acid dehydratase (EC 4.2.1.9), encoded by WP_005965170.1. Rhea 27695; KEGG R05070.
- 2-oxoglutarate + L-isoleucine <=> (S)-3-methyl-2-oxopentanoate + L-glutamate in the system. branched-chain-amino-acid aminotransferase;isoleucine transaminase;L-isoleucine:2-oxoglutarate aminotransferase (EC 2.6.1.42), encoded by WP_008794370.1. Rhea 24804; KEGG R02199.
- 2-oxobutanoate + H+ + pyruvate => (S)-2-aceto-2-hydroxybutanoate + CO2 in the system. (S)-2-aceto-2-hydroxybutanoate synthase;acetohydroxybutanoate synthase;pyruvate:2-oxobutanoate acetaldehydetransferase (decarboxylating) (EC 2.2.1.6), encoded by WP_005965174.1 or WP_005965176.1. Rhea 27655; KEGG R08648.

Genes: WP_005965170.1, WP_008794370.1, WP_005965174.1, WP_005965176.1